Generic genome-scale metabolic model of Homo sapiens (QuantitativeBiology/ai-hackathon-humangem): Carnitine shuttle (peroxisomal)
Organism: Homo sapiens
8 reactions and 6 genes.

1. L-carnitine to L-carnitine conversion
   L-carnitine [cytosol] + malonyl-carnitine [peroxisome] ⇌ L-carnitine [peroxisome] + malonyl-carnitine [cytosol]
   Evidence: PMID 14598172, 18406340, 6361812, 8132483, 1735445, 1988962, 2351134, 2355017, 7892212
   MetaNetX MNXR105420

2. palmitoyl-CoA:L-carnitine O-palmitoyltransferase, EC 2.3.1.21
   CoA + malonyl-carnitine ⇌ L-carnitine + malonyl-CoA  (peroxisome)
   Genes: CPT1A or CPT1C or CPT1B
   Evidence: PMID 1735445, 1988962, 2355017, 6361812, 7892212
   MetaNetX MNXR157400

3. carnitine O-acetyltransferase (L-carnitine), EC 2.3.1.-
   L-carnitine [cytosol] + O-acetylcarnitine [peroxisome] ⇌ L-carnitine [peroxisome] + O-acetylcarnitine [cytosol]
   Genes: CRAT
   Evidence: PMID 14598172, 1735445, 18406340, 1988962, 2351134, 2355017, 6361812, 7892212, 8132483
   MetaNetX MNXR96898

4. Acetyl-CoA:carnitine O-acetyltransferase, EC 2.3.1.7
   CoA + O-acetylcarnitine ⇌ acetyl-CoA + L-carnitine  (peroxisome)
   Genes: CRAT
   Evidence: PMID 2351134, 12562770, 14598172, 2351134, 6361812, 8132483
   Rhea 21136; KEGG R02396; MetaNetX MNXR190198

5. solute carrier (L-carnitine)
   L-carnitine [cytosol] + L-octanoylcarnitine [peroxisome] ⇌ L-carnitine [peroxisome] + L-octanoylcarnitine [cytosol]
   Genes: SLC25A20
   Evidence: PMID 14598172, 18406340, 6361812, 8132483, 1735445, 1988962, 2351134, 2355017, 7892212
   MetaNetX MNXR105416

6. Octanoyl-CoA:L-carnitine O-octanoyltransferase, EC 2.3.1.137
   CoA + L-octanoylcarnitine ⇌ L-carnitine + octanoyl-CoA  (peroxisome)
   Genes: CROT
   Evidence: PMID 1735445, 1988962, 2355017, 6361812, 7892212
   Rhea 17177; KEGG R03779; MetaNetX MNXR190756

7. solute carrier (L-carnitine)
   L-carnitine [cytosol] + O-propanoylcarnitine [peroxisome] ⇌ L-carnitine [peroxisome] + O-propanoylcarnitine [cytosol]
   Genes: SLC25A20
   MetaNetX MNXR190832

8. carnitine O-acetyltransferase (O-propanoylcarnitine), EC 2.3.1.137
   CoA + O-propanoylcarnitine ⇌ L-carnitine + propanoyl-CoA  (peroxisome)
   Genes: CRAT
   Evidence: PMID 2351134, 12562770
   MetaNetX MNXR190750

Genes: CPT1A, CPT1C, CPT1B, CRAT, SLC25A20, CROT